MetaCyc:L-arginine degradation VI (arginase 2 pathway) in an organism or community that the file does not name
Subsystem of Model Exported from COBRA Toolbox (emilpaulitz/PCM), a genome-scale metabolic model of an organism or community that the file does not name. It holds 6 reactions and 1 gene.

1. L-arginine amidinohydrolase, EC 3.5.3.1
   H2O, water + L-Arginine + 0.00931979 prot_Q9ZPF5 -> L-Ornithine + Urea  (chloroplast)
   Genes: At4g08870
   Rhea 20569, 20570; KEGG R00551; MetaNetX MNXR95945
   Note: Imported from aragem model, gpr from Uniprot

2. L-arginine amidinohydrolase (reversible), EC 3.5.3.1
   L-Ornithine + Urea + 0.00931979 prot_Q9ZPF5 -> H2O, water + L-Arginine  (chloroplast)
   Genes: At4g08870
   Rhea 20569, 20570; KEGG R00551; MetaNetX MNXR95945
   Note: Imported from aragem model, gpr from Uniprot

3. (spontaneous) (reversible)
   H2O, water + H+, proton + (S)-1-pyrroline-5-carboxylate -> L-glutamic  (chloroplast)
   Rhea 28234, 28235; KEGG R03314; MetaNetX MNXR153703

4. L-ornithine:2-oxo-acid aminotransferase (reversible), EC 2.6.1.13
   Glutamate + L-glutamic + 0.448197 prot_standard -> alpha-Ketoglutarate, 2-Oxoglutarate + L-Ornithine + H+, proton  (chloroplast)
   Rhea 25160, 25161; KEGG R00667; MetaNetX MNXR102220
   Note: Evidence and GPR from Uniprot or BRENDA

5. L-ornithine:2-oxo-acid aminotransferase, EC 2.6.1.13
   alpha-Ketoglutarate, 2-Oxoglutarate + L-Ornithine + H+, proton + 0.448197 prot_standard -> Glutamate + L-glutamic  (chloroplast)
   Rhea 25160, 25161; KEGG R00667; MetaNetX MNXR102220
   Note: Evidence and GPR from Uniprot or BRENDA

6. (spontaneous)
   L-glutamic -> H2O, water + H+, proton + (S)-1-pyrroline-5-carboxylate  (chloroplast)
   Rhea 28234, 28235; KEGG R03314; MetaNetX MNXR153703